Selenocompound metabolism - Flavobacterium sp. SLB02
KEGG pathway flz00450
Organism: Flavobacterium sp. SLB02 (Prokaryotes > Bacteria > Bacteroidota > Flavobacterium)
Genes are placed on KEGG's reference pathway by orthology. The organism may not use every step.
Only part of this genome's gene assignments is listed here.
Class: Metabolism > Metabolism of other amino acids

## Reactions
  L-Selenocysteine => L-Alanine + Hydrogen selenide. L-Selenocysteine + Reduced acceptor <=> Hydrogen selenide + L-Alanine + Acceptor (R03599, EC 4.4.1.16). Catalysed by cysteine desulfurase / selenocysteine lyase: sufS (GIY83_19015).
  Selenate => Adenylyl selenate. ATP + Selenate <=> Diphosphate + Adenylyl selenate (R04929, EC 2.7.7.4). Catalysed by sulfate adenylyltransferase subunit 2: cysD (GIY83_17395).
  Selenohomocysteine => L-Selenomethionine. Selenohomocysteine + 5-Methyltetrahydropteroyltri-L-glutamate <=> L-Selenomethionine + Tetrahydropteroyltri-L-glutamate (R09365, EC 2.1.1.13). Catalysed by 5-methyltetrahydrofolate--homocysteine methyltransferase: metH (GIY83_17350).
  L-Selenomethionine => Selenomethionyl-tRNA(Met). ATP + L-Selenomethionine + tRNA(Met) <=> AMP + Diphosphate + Selenomethionyl-tRNA(Met) (R04773, EC 6.1.1.10). Catalysed by methionyl-tRNA synthetase: metG (GIY83_20505).
